Organism: Aquifex aeolicus
Category: Metabolite Pathway / Metabolic
Propagated by homology from SMP0653530

Description:
The metabolism of 1-Acyl-sn-glycero-3-phosphoethanolamine compounds represents a tightly coordinated sequence of biosynthetic and degradative processes that connect lipid metabolism with central carbon pathways such as glycolysis. The pathway typically begins with the formation of glycerol 3-phosphate, generated through the NADPH-dependent reduction of dihydroxyacetone phosphate (DHAP) by glycerol-3-phosphate dehydrogenase, linking the lipid pathway to glycolytic intermediates. This glycerol 3-phosphate then serves as a foundational scaffold for phospholipid biosynthesis. In the first acylation step, glycerol-3-phosphate acyltransferase transfers an acyl group from a corresponding acyl-CoA (such as lauroyl-, myristoyl-, or palmitoyl-CoA) to the sn-1 position, producing a lysophosphatidic acid (LysoPA) species. A second acyl chain, typically unsaturated, is added at the sn-2 position by 1-acylglycerol-3-phosphate O-acyltransferase, forming a fully acylated phosphatidic acid (PA). This PA is then activated by CDP-diglyceride synthetase using cytidine triphosphate (CTP) to yield CDP-diacylglycerol (CDP-DG), a key intermediate in the biosynthesis of phospholipids. Through the action of phosphatidylserine synthase, L-serine is incorporated to form phosphatidylserine (PS), which is subsequently decarboxylated by phosphatidylserine decarboxylase to produce phosphatidylethanolamine (PE). This PE can then undergo N-acylation of its ethanolamine headgroup, catalyzed by phospholipase A1, which transfers an additional acyl group (often saturated) from an acyl-CoA to form 1-Acyl-sn-glycero-3-phosphoethanolamine (N-acyl-PE). At this point, the N-acyl-PE molecule may function as a membrane-associated signaling or structural lipid. However, it can also be routed back into central metabolism. Glycerophosphoryl diester phosphodiesterase hydrolyzes the compound to yield 1-acyl-sn-glycerol 3-phosphate, ethanolamine, and a proton. The liberated ethanolamine is further catabolized by ethanolamine ammonia-lyase, which converts it into acetaldehyde and ammonia. Acetaldehyde is then oxidized by acetaldehyde dehydrogenase in the presence of NAD⁺ and Coenzyme A to form acetyl-CoA, a core metabolic intermediate that feeds directly into the TCA cycle or glycolysis via the acetyl-CoA.

Pathway: 2-Acyl-sn-glycero-3-phosphoglycerol (n-C12:0) metabolism (SMP0691998)